filtered-Reactions.tbl (DriesClose/Validation-PaRMMoSaHN): nitrate reduction IX (dissimilatory)
Organism: an organism or community that the file does not name
7 reactions and 1 gene.

- Glycerol-3-phosphate + Menaquinone 7 => Glycerone-phosphate + mql7 in the cytosol. glycerol-3-phosphate dehydrogenase (menaquinone 7) (EC 1.1.5.3), encoded by EABAIN_06695.
- Glycerol-3-phosphate + Ubiquinone-8 => Glycerone-phosphate + Ubiquinol-8 in the cytosol. sn-glycerol 3-phosphate:ubiquinone-8 oxidoreductase (EC 1.1.5.3), encoded by EABAIN_06695.
- Glycerol-3-phosphate + Menaquinone 8 => Glycerone-phosphate + Menaquinol 8 in the cytosol. glycerol-3-phosphate dehydrogenase (menaquinone-8) (EC 1.1.5.3), encoded by EABAIN_06695.
- Glycerol-3-phosphate + 2-Demethylmenaquinone 8 => Glycerone-phosphate + 2-Demethylmenaquinol 8 in the cytosol. anaerobic glycerol-3-phosphate dehydrogenase (EC 1.1.5.3), encoded by EABAIN_06695.
- Glycerol-3-phosphate + methylmenaquinone 7 => Glycerone-phosphate + methymenaquinol 7 in the cytosol. glycerol-3-phosphate dehydrogenase (methylmenaquinone 7) (EC 1.1.5.3), encoded by EABAIN_06695.
- Glycerol-3-phosphate + Q => Glycerone-phosphate + QH2 in the cytosol. sn-glycerol 3-phosphate:ubiquinone oxidoreductase (EC 1.1.5.3), encoded by EABAIN_06695.
- Glycerol-3-phosphate + Chinone => Glycerone-phosphate + Quinol in the cytosol. sn-glycerol 3-phosphate:quinone oxidoreductase (EC 1.1.5.3), encoded by EABAIN_06695.